# De Novo Triacylglycerol Biosynthesis TG(16:0/20:0/20:2(11Z,14Z)) (SMP0032753, PW033653)

Organism: Homo sapiens
Category: Metabolic

## Description
A triglyceride (TG, triacylglycerol, TAG, or triacylglyceride) is an ester derived from glycerol and three fatty acids. Triglycerides are the main constituents of body fat in humans and other animals, as well as vegetable fat. They are also present in the blood to enable the bidirectional transference of adipose fat and blood glucose from the liver, and are a major component of human skin oils. (Wikipedia) De novo biosynthesis of triglycerides is also known as the phosphatidic acid pathway, and it is mainly associated with the liver and adipose tissue. All membrane-localized enzymes are coloured dark green in the image. First, dihydroxyacetone phosphate (or glycerone phosphate) from glycolysis is used by the cytosolic enzyme glycerol-3-phosphate dehydrogenase [NAD(+)] to synthesize sn-glycerol 3-phosphate. Second, the mitochondrial outer membrane enzyme glycerol-3-phosphate acyltransferase esterifies an acyl-group to the sn-1 position of sn-glycerol 3-phosphate to form 1-acyl-sn-glycerol 3-phosphate (lysophosphatidic acid or LPA). The next three steps are localized to the endoplasmic reticulum membrane. The enzyme 1-acyl-sn-glycerol-3-phosphate acyltransferase converts LPA into phosphatidic acid (1,2-diacyl-sn-glycerol 3-phosphate) by esterifying an acyl-group to the sn-2 position of the glycerol backbone. Next, magnesium-dependent phosphatidate phosphatase catalyzes the conversion of phosphatidic acid into diacylglycerol. Last, the enzyme diacylglycerol O-acyltransferase synthesizes triacylglycerol from diacylglycerol and a fatty acyl-CoA.

## Proteins
Glycerol-3-phosphate acyltransferase 1, mitochondrial (GPAM, Q9HCL2); Glycerol-3-phosphate dehydrogenase [NAD(+)], cytoplasmic (GPD1, P21695); 1-acyl-sn-glycerol-3-phosphate acyltransferase alpha (AGPAT1, Q99943); Diacylglycerol O-acyltransferase 1 (DGAT1, O75907); Phosphatidate phosphatase LPIN1 (LPIN1, Q14693)

## Metabolites
Coenzyme A; DG(16:0/20:0/0:0); Dihydroxyacetone phosphate; Eicosadienoyl-CoA; Eicosanoyl-CoA; Glycerol 3-phosphate; Hydrogen Ion; LPA(16:0/0:0); NAD; NADH; PA(16:0/20:0); Palmityl-CoA; Phosphate; TG(16:0/20:0/20:2(11Z,14Z)); Water

## Reactions and transport
1. NADH + Dihydroxyacetone phosphate + Hydrogen Ion => NAD + Glycerol 3-phosphate; enzyme: Glycerol-3-phosphate dehydrogenase [NAD(+)], cytoplasmic (GPD1)
2. Palmityl-CoA + Glycerol 3-phosphate => Coenzyme A + LPA(16:0/0:0); enzyme: Glycerol-3-phosphate acyltransferase 1, mitochondrial (GPAM)
3. Eicosanoyl-CoA + LPA(16:0/0:0) => Coenzyme A + PA(16:0/20:0); enzyme: 1-acyl-sn-glycerol-3-phosphate acyltransferase alpha (AGPAT1)
4. Water + PA(16:0/20:0) => DG(16:0/20:0/0:0) + Phosphate; enzyme: Phosphatidate phosphatase LPIN1 (LPIN1)
5. DG(16:0/20:0/0:0) + Eicosadienoyl-CoA => Coenzyme A + TG(16:0/20:0/20:2(11Z,14Z)); enzyme: Diacylglycerol O-acyltransferase 1 (DGAT1)

## Linked pathways
Glycolysis via Dihydroxyacetone phosphate

## References
PMID 18238778, PMID 21873652, PMID 16214399, PMID 8944226, PMID 24549054, PMID 7772607, PMID 14702039, PMID 17974005